Valine, leucine and isoleucine degradation in an organism or community that the file does not name
Subsystem of SRR9222458.asm1 (Gibbons-Lab/2021_microbiome_course_data), a genome-scale metabolic model of an organism or community that the file does not name. It holds 8 reactions and 3 genes.
The model file names no subsystems; reactions are grouped by the subsystem or pathway that their identifiers have in BiGG, VMH, KEGG or MetaCyc, so a group may be only a fragment of its pathway.

- Trans-2-Methylbut-2-enoyl-CoA + H2O → (S)-3-Hydroxy-2-methylbutyryl-CoA in the cytosol. 2 Methylprop 2 enoyl CoA  2 Methylbut 2 enoyl CoA (EC 4.2.1.17), encoded by k141_163_156.
- (S)-3-Hydroxy-2-methylbutyryl-CoA + NAD+ ⇌ 2-Methyl-3-acetoacetyl-CoA + H+ + NADH in the cytosol. 3 hydroxyacyl CoA dehydrogenase  2 Methylacetoacetyl CoA (EC 1.1.1.178, 1.1.1.35), encoded by k141_99_44.
- 2-Methyl-3-acetoacetyl-CoA + CoA → Acetyl-CoA + Propanoyl-CoA in the cytosol. 2-Methylacetyl-CoA thiolase (EC 2.3.1.16, 2.3.1.9), encoded by k141_163_155.
- FAD + Isobutyryl-CoA ⇌ 2-Methylprop-2-enoyl-CoA + FADH2 in the cytosol. R02661, no gene assigned.
- 3-Methylbut-2-enoyl-CoA + ATP + Bicarbonate → 3-Methylglutaconyl-CoA + ADP + Phosphate + H+ in the cytosol. MCTC_1, no gene assigned.
- 3-Methylglutaconyl-CoA + H2O ⇌ Hydroxymethylglutaryl CoA in the cytosol. Methylglutaconyl-CoA hydratase (EC 4.2.1.18), no gene assigned.
- 4-Methyl-2-oxopentanoate + CoA + NAD+ ⇌ CO2 + Isovaleryl-CoA + NADH in the cytosol. 2-oxoisovalerate dehydrogenase (acylating; 4-methyl-2-oxopentaoate) (EC 1.2.1.25), no gene assigned.
- (S)-3-Methyl-2-oxopentanoate + CoA + NAD+ → 2-Methylbutanoyl-CoA + CO2 + NADH in the cytosol. 2-oxoisovalerate dehydrogenase (acylating; 3-methyl-2-oxopentanoate) (EC 1.2.1.25), no gene assigned.

Genes: k141_163_156, k141_99_44, k141_163_155